Organism: Saccharomyces cerevisiae S288C
Source: YMDB

## Reactions of these enzymes among the pathway's metabolites
1. PA(14:1(9Z)/15:0) + Hydrogen Ion + Cytidine triphosphate => Pyrophosphate + CDP-DG(14:1(9Z)/15:0); enzyme: Phosphatidate cytidylyltransferase (CDS1), Phosphatidate cytidylyltransferase, mitochondrial (TAM41)
2. CDP-DG(14:1(9Z)/15:0) + Glycerol 3-phosphate => PGP(16:0/16:0) + Hydrogen Ion + Cytidine monophosphate; enzyme: CDP-diacylglycerol--glycerol-3-phosphate 3-phosphatidyltransferase (PGS1)
3. PGP(16:0/16:0) + water => phosphate + PG(16:0/16:0); enzyme: Phosphatidylglycerophosphatase GEP4, mitochondrial (GEP4)
4. PG(16:0/16:0) + CDP-DG(18:0/23:1(11Z)) => Cytidine monophosphate + Hydrogen Ion + CL(14:1(9Z)/15:0/18:0/23:1(11Z)); enzyme: Cardiolipin synthase (CRD1)
5. CL(14:1(9Z)/15:0/18:0/23:1(11Z)) => 1-MLCL(0:0/16:0/16:0/16:0); enzyme: Cld1p (N1P9W4)
6. 2-MLCL(16:0/16:0/16:0/0:0) => CL(14:1(9Z)/15:0/18:0/23:1(11Z)); enzyme: Taz1p (N1NWI7)

## Proteins
Probable 1-acyl-sn-glycerol-3-phosphate acyltransferase (SLC1, YDL052C, P33333); Glycerol-3-phosphate O-acyltransferase 1 (GPT1, YBL011W, P32784); Glycerol-3-phosphate O-acyltransferase 2 (GPT2, YKR067W, P36148); Lysophospholipid acyltransferase (ALE1, YOR175C, Q08548); CDP-diacylglycerol--glycerol-3-phosphate 3-phosphatidyltransferase (PGS1, YCL004W, P25578); Phosphatidate cytidylyltransferase (CDS1, YBR029C, P38221); Cardiolipin synthase (CRD1, YDL142C, Q07560); Lipase 5 (TGL5, YOR081C, Q12043); Lipase 4 (TGL4, YKR089C, P36165); Phosphatidylglycerophosphatase GEP4, mitochondrial (GEP4, YHR100C, P38812); Taz1p (N1NWI7); Cld1p (N1P9W4); Mitochondrial distribution and morphology protein 35 (MDM35, YKL053C-A, O60200); Mitochondrial distribution and morphology protein 10 (MDM10, YAL010C, P18409); Maintenance of mitochondrial morphology protein 1 (MMM1, YLL006W, P41800); Mitochondrial distribution and morphology protein 34 (MDM34, YGL219C, P53083); Phosphatidate cytidylyltransferase, mitochondrial (TAM41, YGR046W, P53230); Protein UPS1, mitochondrial (UPS1, YLR193C, Q05776); Lysophosphatidic acid:oleoyl-CoA acyltransferase 1 (LOA1, YPR139C, Q06508); Mitochondrial distribution and morphology protein 12 (MDM12, YOL009C, Q92328)

## Metabolites
Coenzyme A; Glycerol 3-phosphate; Pyrophosphate; LPA(16:0/0:0); Cytidine triphosphate; Palmityl-CoA; Dihydroxyacetone phosphate; Cytidine monophosphate; NADPH; NADP; hexadec-2-enoyl-CoA; palmitoyl-CoA; hydron; water; phosphate; PA(16:0/16:1(9Z)); CL(14:1(9Z)/15:0/18:0/23:1(11Z)); 1-MLCL(0:0/16:0/16:0/16:0); 2-MLCL(16:0/16:0/16:0/0:0); CDP-DG(14:1(9Z)/15:0); CDP-DG(18:0/23:1(11Z)); PA(14:1(9Z)/15:0); PGP(16:0/16:0); PG(16:0/16:0); Glycerone phosphate

Pathway: Cardiolipin Biosynthesis CL(14:1(9Z)/15:0/18:0/23:1(11Z)) (PW010792)